Glycine, serine and threonine metabolism in Capnocytophaga sputigena
Subsystem of 1019.50 (emmamglass/PATHGENN), a genome-scale metabolic model of Capnocytophaga sputigena. It holds 21 reactions and 22 genes.
The model file names no subsystems; reactions are grouped by the subsystem or pathway that their identifiers have in BiGG, VMH, KEGG or MetaCyc, so a group may be only a fragment of its pathway.
Identifiers like cspu:CGC55_00480 are KEGG genes, often of other species, which seem to stand in for this genome's matching genes.

1. Phosphoglycerate Dehydrogenase, EC 1.1.1.95
   3-Phosphoglycerate + NAD ⇌ 3-Phosphonooxypyruvate + NADH + H+  (cytosol)
   Genes: cspu:CGC55_00480 or cspu:CGC55_03365

2. 3Php Transaminase, EC 2.6.1.52
   phosphoserine + 2-Oxoglutarate ⇌ L-Glutamate + 3-Phosphonooxypyruvate  (cytosol)
   Genes: cspu:CGC55_04410

3. Homoserine Dehydrogenase, EC 1.1.1.3
   L-Homoserine + NAD ⇌ NADH + H+ + L-Aspartate4-semialdehyde  (cytosol)
   Genes: cspu:CGC55_11820

4. Aspartate-Semialdehyde Dehydrogenase, EC 1.2.1.11
   4-Phospho-L-aspartate + NADPH + H+ ⇌ L-Aspartate4-semialdehyde + NADP + Phosphate  (cytosol)
   Genes: cspu:CGC55_09105 or kci:CKCE_0405

5. Homoserine Dehydrogenase, EC 1.1.1.3
   NADP + L-Homoserine ⇌ NADPH + H+ + L-Aspartate4-semialdehyde  (cytosol)
   Genes: cspu:CGC55_11820

6. Aspartate Kinase, EC 2.7.2.4
   ATP + L-Aspartate ⇌ ADP + 4-Phospho-L-aspartate  (cytosol)
   Genes: cspu:CGC55_11820 or capn:CBG49_13240

7. Tryptophan Synthase, EC 4.2.1.20
   L-Serine + Indoleglycerol phosphate ⇌ H2O + L-Tryptophan + Glyceraldehyde3-phosphate  (cytosol)
   Genes: cspu:CGC55_12310 or cspu:CGC55_12305

8. 5,10-Methylenetetrahydrofolate:glycine hydroxymethyltransferase, EC 2.1.2.1
   L-Serine + Tetrahydrofolate ⇌ H2O + Glycine + 5-10-Methylenetetrahydrofolate  (cytosol)
   Genes: cspu:CGC55_13275

9. Rxn0-5234.M.Chlamyexp.L-Allo-Threonine, EC 4.1.2.48, 4.1.2.49, 4.1.2.5
   L-Allothreonine ⇌ Acetaldehyde + Glycine  (cytosol)
   Genes: cspu:CGC55_10205

10. Threonine Aldolase, EC 4.1.2.5
   L-Threonine ⇌ Glycine + Acetaldehyde  (cytosol)
   Genes: cspu:CGC55_10205

11. Acetyl-Coa:Glycine C-Acetyltransferase, EC 2.3.1.29
   Acetyl-CoA + Glycine ⇌ L-2-Amino-acetoacetate + CoA  (cytosol)
   Genes: col:AM608_01640

12. L-serine dehydratase, EC 4.3.1.19
   L-Threonine → 2-Oxobutyrate + NH3  (cytosol)
   Genes: cspu:CGC55_08295

13. L-Serine Ammonia-Lyase, EC 4.2.1.13, 4.3.1.17, 4.3.1.19
   L-Serine → NH3 + Pyruvate  (cytosol)
   Genes: cspu:CGC55_08295 or cspu:CGC55_12765

14. D-Glycerate Dehydrogenase, EC 1.1.1.26, 1.1.1.29, 1.1.1.81
   Glycerate + NAD ⇌ Hydroxypyruvate + NADH + H+  (cytosol)
   Genes: cspu:CGC55_04415

15. Creatine amidinohydrolase, EC 3.5.3.3
   Creatine + H2O → Urea + Sarcosine  (cytosol)
   Genes: djj:COP05_06865

16. Cdp-Diacylglycerol:L-Serine 3-Phosphatidyltransferase, EC 2.7.8.8
   L-Serine + CDP-diacylglycerol ⇌ CMP + H+ + ps_BS  (cytosol)
   Genes: cspu:CGC55_00290

17. dihydrolipoylprotein:NAD+ oxidoreductase, EC 1.8.1.4
   Dihydrolipolprotein + NAD ⇌ Lipoylprotein + NADH + H+  (cytosol)
   Genes: cspu:CGC55_04190 or cspu:CGC55_01995

18. ATP:L-homoserine O-phosphotransferase, EC 2.7.1.39
   ATP + L-Homoserine → O-Phospho-L-homoserine + ADP + H+  (cytosol)
   Genes: hsw:Hsw_PA0101

19. Cystathionine gamma-lyase, EC 4.4.1.1
   Cystathionine + H2O → NH3 + L-Cysteine + 2-Oxobutyrate  (cytosol)
   Genes: cspu:CGC55_09095

20. L-Serine Hydro-Lyase (Adding Hydrogen Sulfide, L-Cysteine-Forming), EC 4.2.1.22
   L-Serine + H+ + H2S ⇌ H2O + L-Cysteine  (cytosol)
   Genes: cspu:CGC55_02905

21. CYSTATHIONINE-BETA-SYNTHASE-RXN, EC 4.2.1.22
   L-Serine + Homocysteine ⇌ H2O + (2R)-2-azaniumyl-4-{[(2R)-2-azaniumyl-2-carboxylatoethyl]sulfanyl}butanoate  (cytosol)
   Genes: cspu:CGC55_02905

Genes: cspu:CGC55_00480, cspu:CGC55_03365, cspu:CGC55_09105, kci:CKCE_0405, cspu:CGC55_11820, capn:CBG49_13240, cspu:CGC55_12310, cspu:CGC55_12305, cspu:CGC55_13275, cspu:CGC55_10205, cspu:CGC55_08295, cspu:CGC55_12765, cspu:CGC55_04415, col:AM608_01640, djj:COP05_06865, cspu:CGC55_00290, cspu:CGC55_04190, cspu:CGC55_01995, cspu:CGC55_04410, hsw:Hsw_PA0101, cspu:CGC55_09095, cspu:CGC55_02905